Butanoate Metabolism in Klebsiella pneumoniae subsp. pneumoniae MGH 78578
Subsystem of K_pneumonieae_rBioNet (opencobra/cobratoolbox), a genome-scale metabolic model of Klebsiella pneumoniae subsp. pneumoniae MGH 78578. It holds 4 reactions and 2 genes.

1. acetolactate decarboxylase, EC 4.1.1.5
   proton + (S)-2-Acetolactate -> CO2 + (R)-Acetoin  (cytosol)
   Genes: KPN_02059

2. acetoin dehydrogenase, EC 1.1.1.303
   Nicotinamide adenine dinucleotide + (R)-Acetoin -> proton + Nicotinamide adenine dinucleotide - reduced + Diacetyl  (cytosol)
   Genes: KPN_02061

3. acetoin dehydrogenase
   Nicotinamide adenine dinucleotide phosphate + (R)-Acetoin -> proton + Nicotinamide adenine dinucleotide phosphate - reduced + Diacetyl  (cytosol)
   Genes: KPN_02061

4. (R,R)-butanediol dehydrogenase, EC 1.1.1.4
   Nicotinamide adenine dinucleotide + R R 2 3 Butanediol <-> proton + Nicotinamide adenine dinucleotide - reduced + (R)-Acetoin  (cytosol)

Genes: KPN_02059, KPN_02061